Lactobacillus fermentum 28-3-CHN (Tjmoutinho/Lactobacillus): Citrate cycle (TCA cycle)
Organism: Limosilactobacillus fermentum
3 reactions and 2 genes.
The model file names no subsystems; reactions are grouped by the subsystem or pathway that their identifiers have in BiGG, VMH, KEGG or MetaCyc, so a group may be only a fragment of its pathway.

1. (S)-malate hydro-lyase (fumarate-forming), EC 4.2.1.2
   L-Malate ⇌ H2O + Fumarate  (cytosol)
   Genes: 575599_._3_._peg_._746

2. Isocitrate:NADP+ oxidoreductase (decarboxylating), EC 1.1.1.42
   NADP + Isocitrate ⇌ NADPH + H+ + Oxalosuccinate  (cytosol)
   Genes: 575599_._3_._peg_._183

3. oxalosuccinate carboxy-lyase (2-oxoglutarate-forming), EC 1.1.1.42, 4.1.1.-
   H+ + Oxalosuccinate → CO2 + 2-Oxoglutarate  (cytosol)
   Genes: 575599_._3_._peg_._183

Genes: 575599_._3_._peg_._183, 575599_._3_._peg_._746